D-arabinose degradation II in an organism or community that the file does not name
Subsystem of ecoli (jotech/gapseq), a genome-scale metabolic model of an organism or community that the file does not name. It holds 4 reactions and 2 genes.

- D-Arabinose <=> D-Ribulose in the cytosol. D-arabinose aldose-ketose-isomerase (EC 5.3.1.3), encoded by NP_417282.1. KEGG R01577; MetaNetX MNXR95909.
- ATP + D-Ribulose => H+ + ADP + D-Ribulose5-phosphate in the cytosol. ATP:D-ribulose 5-phosphotransferase (EC 2.7.1.16), encoded by NP_414605.1. KEGG R01526; MetaNetX MNXR103432.
- L-Fucose <=> L-Fuculose in the cytosol. L-fucose aldose-ketose-isomerase (EC 5.3.1.3), encoded by NP_417282.1. KEGG R03163; MetaNetX MNXR107994.
- D-Arabinose <=> alpha-D-Ribulose in the cytosol. D-arabinose aldose-ketose-isomerase (EC 5.3.1.3), encoded by NP_417282.1.